One subsystem of B. adolescentis H1 (complicatedZ/CGP), a genome-scale metabolic model of an organism or community that the file does not name: 46 reactions and 30 genes.
The model file names no subsystems; reactions are grouped by the subsystem or pathway that their identifiers have in BiGG, VMH, KEGG or MetaCyc, so a group may be only a fragment of its pathway.

1. XTP pyrophosphohydrolase, EC 3.6.1.-, 3.6.1.19, 3.6.1.66
   H2O + XTP -> PPi + 2 H+ + XMP  (cytosol)
   Genes: AAJKHIPM_00925

2. Xanthosine-5'-phosphate:L-glutamine amido-ligase (AMP-forming), EC 6.3.5.2
   H2O + ATP + L-Glutamine + XMP -> PPi + AMP + L-Glutamate + 3 H+ + GMP  (cytosol)
   Genes: AAJKHIPM_00341 or AAJKHIPM_00341

3. Guanosine 5'-monophosphate phosphohydrolase, EC 3.1.3.5
   H2O + GMP -> Phosphate + Guanosine  (cytosol)
   Genes: AAJKHIPM_00442

4. Guanosine ribohydrolase, EC 3.2.2.1, 3.2.2.8
   H2O + Guanosine <-> D-Ribose + Guanine  (cytosol)
   Genes: AAJKHIPM_01482 or AAJKHIPM_01592

5. Xanthosine ribohydrolase, EC 3.2.2.1, 3.2.2.8
   H2O + Xanthosine <-> D-Ribose + XAN  (cytosol)
   Genes: AAJKHIPM_01482 or AAJKHIPM_01592

6. Inosine ribohydrolase, EC 3.2.2.1, 3.2.2.2, 3.2.2.8
   H2O + Inosine <-> D-Ribose + HYXN  (cytosol)
   Genes: AAJKHIPM_01482 or AAJKHIPM_01592

7. IMP:diphosphate phospho-D-ribosyltransferase, EC 2.4.2.8
   PRPP + HYXN -> PPi + H+ + IMP  (cytosol)
   Genes: AAJKHIPM_00733

8. IMP:L-aspartate ligase (GDP-forming), EC 6.3.4.4
   GTP + L-Aspartate + IMP -> Phosphate + GDP + 2 H+ + Adenylosuccinate  (cytosol)
   Genes: AAJKHIPM_01099

9. N6-(1,2-dicarboxyethyl)AMP AMP-lyase (fumarate-forming), EC 4.3.2.2
   Adenylosuccinate <-> AMP + Fumarate  (cytosol)
   Genes: AAJKHIPM_00567 or AAJKHIPM_00567

10. 1-(5'-Phosphoribosyl)-5-amino-4-(N-succinocarboxamide)-imidazole AMP-lyase, EC 4.3.2.2
   SAICAR <-> H+ + Fumarate + AICAR  (cytosol)
   Genes: AAJKHIPM_00567

11. 1-(5'-Phosphoribosyl)-5-amino-4-imidazolecarboxamide:pyrophosphate phosphoribosyltransferase, EC 2.4.2.7
   PPi + H+ + AICAR <-> PRPP + 5-Amino-4-imidazolecarboxyamide  (cytosol)
   Genes: AAJKHIPM_00211

12. AMP:diphosphate phospho-D-ribosyltransferase, EC 2.4.2.7, 2.4.2.8
   PRPP + Adenine -> PPi + AMP + H+  (cytosol)
   Genes: AAJKHIPM_00211

13. 5-phosphoribosylamine:diphosphate phospho-alpha-D-ribosyltransferase (glutamate-amidating), EC 2.4.2.14
   H2O + L-Glutamine + PRPP -> PPi + L-Glutamate + H+ + 5-Phosphoribosylamine  (cytosol)
   Genes: AAJKHIPM_00603

14. 5-Phospho-D-ribosylamine:glycine ligase (ADP-forming), EC 6.3.4.13
   ATP + Glycine + 5-Phosphoribosylamine -> ADP + Phosphate + H+ + GAR  (cytosol)
   Genes: AAJKHIPM_00605

15. GMP:diphosphate 5-phospho-alpha-D-ribosyltransferase, EC 2.4.2.22, 2.4.2.7, 2.4.2.8
   PRPP + Guanine -> PPi + H+ + GMP  (cytosol)
   Genes: AAJKHIPM_00733

16. ATP:GMP phosphotransferase, EC 2.7.4.8
   ATP + H+ + GMP <-> ADP + GDP  (cytosol)
   Genes: AAJKHIPM_00584

17. XMP:pyrophosphate phosphoribosyltransferase, EC 2.4.2.22, 2.4.2.8
   PRPP + XAN -> PPi + H+ + XMP  (cytosol)
   Genes: AAJKHIPM_00335

18. Xanthosine 5'-phosphate phosphohydrolase, EC 3.1.3.5
   H2O + XMP -> Phosphate + Xanthosine  (cytosol)
   Genes: AAJKHIPM_00442

19. IMP:NAD+ oxidoreductase, EC 1.1.1.205
   H2O + NAD + IMP <-> NADH + H+ + XMP  (cytosol)
   Genes: AAJKHIPM_00685 or AAJKHIPM_00241

20. 10-Formyltetrahydrofolate:5'-phosphoribosyl-5-amino-4-imidazolecarboxamide formyltransferase, EC 2.1.2.3
   10-Formyltetrahydrofolate + AICAR <-> Tetrahydrofolate + FAICAR  (cytosol)
   Genes: AAJKHIPM_00207

21. IMP 1,2-hydrolase (decyclizing), EC 2.1.2.3, 3.5.4.10
   H2O + IMP <-> FAICAR  (cytosol)
   Genes: AAJKHIPM_00207

22. Inosine 5'-monophosphate phosphohydrolase, EC 3.1.3.5, 3.1.3.99
   H2O + IMP -> Phosphate + Inosine  (cytosol)
   Genes: AAJKHIPM_00442

23. guanosine-3',5'-bis(diphosphate) 3'-diphosphohydrolase, EC 3.1.7.2
   H2O + Guanosine 3',5'-bis(diphosphate) -> PPi + GDP  (cytosol)
   Genes: AAJKHIPM_01306

24. Inosine 5'-triphosphate pyrophosphohydrolase, EC 3.6.1.-, 3.6.1.19, 3.6.1.8
   H2O + ITP -> PPi + 2 H+ + IMP  (cytosol)
   Genes: AAJKHIPM_00925

25. ATP:AMP phosphotransferase, EC 2.7.4.3
   ATP + AMP + H+ <-> 2 ADP  (cytosol)
   Genes: AAJKHIPM_00805

26. 2'-Deoxyguanosine 5'-monophosphate phosphohydrolase, EC 3.1.3.5
   H2O + dGMP -> Phosphate + Deoxyguanosine  (cytosol)
   Genes: AAJKHIPM_00442

27. 2'-Deoxyguanosine 5'-triphosphate:oxydized-thioredoxin 2'-oxidoreductase, EC 1.17.4.2
   GTP + trdrd -> H2O + dGTP + trdox  (cytosol)
   Genes: AAJKHIPM_01551

28. dGTP:pyruvate 2-O-phosphotransferase, EC 2.7.1.40
   Pyruvate + dGTP <-> Phosphoenolpyruvate + H+ + dGDP  (cytosol)
   Genes: AAJKHIPM_00410

29. dATP:pyruvate 2-O-phosphotransferase, EC 2.7.1.40
   Pyruvate + dATP <-> Phosphoenolpyruvate + H+ + dADP  (cytosol)
   Genes: AAJKHIPM_00410

30. ATP:dAMP phosphotransferase, EC 2.7.4.11, 2.7.4.3
   ATP + H+ + dAMP <-> ADP + dADP  (cytosol)
   Genes: AAJKHIPM_00805

31. ATP:(d)GMP phosphotransferase, EC 2.7.4.12, 2.7.4.8
   ATP + H+ + dGMP <-> ADP + dGDP  (cytosol)
   Genes: AAJKHIPM_00584

32. P1,P4-bis(5'-adenosyl)-tetraphosphate adenylohydrolase, EC 3.6.1.17, 3.6.1.61
   H2O + AppppA <-> ATP + AMP + H+  (cytosol)
   Genes: AAJKHIPM_01168

33. ADPribose ribophosphohydrolase, EC 3.6.1.-, 3.6.1.13, 3.6.1.21
   H2O + ADPribose -> AMP + 2 H+ + ribose-5-phosphate  (cytosol)
   Genes: AAJKHIPM_00405

34. GTP:pyruvate 2-O-phosphotransferase, EC 2.7.1.40
   Pyruvate + GTP -> GDP + Phosphoenolpyruvate + H+  (cytosol)
   Genes: AAJKHIPM_00410

35. ATP:GTP 3'-diphosphotransferase, EC 2.7.6.5
   ATP + GTP -> AMP + 2 H+ + Guanosine 5'-triphosphate,3'-diphosphate  (cytosol)
   Genes: AAJKHIPM_01334 or AAJKHIPM_01306

36. 5'-Phosphoribosylformylglycinamide:L-glutamine amido-ligase (ADP-forming), EC 6.3.5.3
   H2O + ATP + L-Glutamine + N-Formyl-GAR -> ADP + Phosphate + L-Glutamate + H+ + 5'-Phosphoribosylformylglycinamidine  (cytosol)
   Genes: AAJKHIPM_00600 and AAJKHIPM_00600

37. 2-(Formamido)-N1-(5-phosphoribosyl)acetamidine cyclo-ligase (ADP-forming), EC 6.3.3.1
   ATP + 5'-Phosphoribosylformylglycinamidine -> ADP + Phosphate + H+ + AIR  (cytosol)
   Genes: AAJKHIPM_00604

38. 5-amino-1-(5-phospho-D-ribosyl)imidazole:carbon-dioxide ligase (ADP-forming), EC 6.3.4.18
   ATP + H2CO3 + AIR -> ADP + Phosphate + H+ + 5-phosphoribosyl-5-carboxyaminoimidazole  (cytosol)
   Genes: AAJKHIPM_00608

39. 5-carboxyamino-1-(5-phospho-D-ribosyl)imidazole carboxymutase, EC 5.4.99.18
   5-phosphoribosyl-5-carboxyaminoimidazole <-> 5'-Phosphoribosyl-4-carboxy-5-aminoimidazole  (cytosol)
   Genes: AAJKHIPM_00609

40. 1-(5-Phosphoribosyl)-5-amino-4-carboxyimidazole:L-aspartate ligase (ADP-forming), EC 6.3.2.6
   ATP + L-Aspartate + 5'-Phosphoribosyl-4-carboxy-5-aminoimidazole -> ADP + Phosphate + H+ + SAICAR  (cytosol)
   Genes: AAJKHIPM_00599

41. 2'-Deoxyadenosine 5'-monophosphate phosphohydrolase, EC 3.1.3.5
   H2O + dAMP -> Phosphate + Deoxyadenosine  (cytosol)
   Genes: AAJKHIPM_00442

42. 2'-Deoxyguanosine 5'-diphosphate:oxidized-thioredoxin 2'-oxidoreductase, EC 1.17.4.1
   GDP + trdrd -> H2O + dGDP + trdox  (cytosol)
   Genes: AAJKHIPM_01726

43. 2'-Deoxyinosine-5'-triphosphate pyrophosphohydrolase, EC 3.6.1.-, 3.6.1.19
   H2O + dITP -> PPi + 2 H+ + dIMP  (cytosol)
   Genes: AAJKHIPM_00925

44. 2'-Deoxyadenosine 5'-triphosphate:oxydized-thioredoxin 2'-oxidoreductase, EC 1.17.4.2
   ATP + trdrd -> H2O + dATP + trdox  (cytosol)
   Genes: AAJKHIPM_01551

45. (S)(+)-Allantoin amidohydrolase, EC 3.5.2.5
   H2O + (S)-(+)-allantoin -> H+ + Allantoate  (cytosol)
   Genes: AAJKHIPM_01773

46. rxn04457
   5-Hydroxy-2-oxo-4-ureido-2,5-dihydro-1H-imidazole-5-carboxylate -> CO2 + (R)-Allantoin  (cytosol)

Subsystem: Purine metabolism